Lactobacillus salivarius strain AH43324 (Tjmoutinho/Lactobacillus): genome-scale metabolic model of Ligilactobacillus salivarius
File 1624.70.xml in the GitHub repository Tjmoutinho/Lactobacillus.

The model has 1017 reactions, 1095 metabolites and 505 genes. Metabolites by compartment: cytosol 1011, extracellular 84.
The model file names no subsystems; reactions are grouped by the subsystem or pathway that their identifiers have in BiGG, VMH, KEGG or MetaCyc, so a group may be only a fragment of its pathway.

Subsystems (reactions, genes):
- Reactions with no subsystem: 272, 203
- Transport: 89, 62
- Exchange and demand reactions: 85, 0
- Purine metabolism: 46, 34
- Pyrimidine metabolism: 40, 35
- Glycolysis / Gluconeogenesis: 22, 31
- Fatty acid biosynthesis: 18, 5
- Glycine, serine and threonine metabolism: 17, 22
- Amino sugar and nucleotide sugar metabolism: 17, 20
- Arginine and proline metabolism: 16, 16
- Porphyrin and chlorophyll metabolism: 16, 2
- Galactose metabolism: 13, 20
- Pentose phosphate pathway: 13, 16
- Alanine, aspartate and glutamate metabolism: 12, 14
- Cysteine and methionine metabolism: 12, 12
- Ubiquinone and other terpenoid-quinone biosynthesis: 12, 6
- Pantothenate and CoA biosynthesis: 11, 6
- Pentose and glucuronate interconversions: 10, 15
- Glycerophospholipid metabolism: 10, 9
- Fructose and mannose metabolism: 10, 13
- One carbon pool by folate: 10, 6
- Propanoate metabolism: 8, 10
- Primary bile acid biosynthesis: 8, 4
- Pyruvate metabolism: 8, 12
- Terpenoid backbone biosynthesis: 8, 8
- Nicotinate and nicotinamide metabolism: 8, 7
- Peptidoglycan biosynthesis: 7, 4
- Streptomycin biosynthesis: 7, 8
- Fatty acid elongation: 7, 1
- Lysine biosynthesis: 7, 4
- Vitamin B6 metabolism: 7, 5
- Folate biosynthesis: 7, 3
- Naphthalene degradation: 7, 5
- Starch and sucrose metabolism: 6, 7
- Anthocyanin biosynthesis: 6, 1
- Valine, leucine and isoleucine degradation: 6, 2
- Thiamine metabolism: 6, 5
- Geraniol degradation: 5, 3
- Glyoxylate and dicarboxylate metabolism: 5, 4
- Glutathione metabolism: 4, 5
- Phenylalanine metabolism: 4, 4
- Glycerolipid metabolism: 4, 7
- Atrazine degradation: 4, 3
- Steroid biosynthesis: 4, 1
- Retinol metabolism: 4, 5
- Histidine metabolism: 4, 4
- Methane metabolism: 3, 6
- alpha-Linolenic acid metabolism: 3, 1
- Taurine and hypotaurine metabolism: 3, 5
- Fatty Acid Degradation: 3, 5
- Carbon fixation in photosynthetic organisms: 3, 5
- D-Alanine metabolism: 3, 3
- Phenylalanine, tyrosine and tryptophan biosynthesis: 3, 3
- superpathway of chorismate metabolism: 3, 1
- Drug metabolism - cytochrome P450: 3, 4
- Tryptophan metabolism: 3, 2
- D-Glutamine and D-glutamate metabolism: 3, 3
- Sphingolipid metabolism: 2, 1
- Benzoate degradation: 2, 2
- Limonene and pinene degradation: 2, 1
- glycerol-3-phosphate to cytochrome bo oxidase electron transfer: 2, 1
- beta-Alanine metabolism: 2, 2
- Ascorbate and aldarate metabolism: 2, 2
- Inositol phosphate metabolism: 2, 1
- Riboflavin metabolism: 2, 1
- Aminobenzoate degradation: 2, 2
- Ether lipid metabolism: 2, 1
- Polycyclic aromatic hydrocarbon degradation: 2, 1
- Lysine degradation: 2, 1
- Chloroalkane and chloroalkene degradation: 2, 4
- Carotenoid biosynthesis: 2, 4
- Glycosphingolipid biosynthesis - ganglio series: 2, 2
- Drug metabolism - other enzymes: 2, 2
- Tyrosine metabolism: 2, 6
- S-adenosyl-L-methionine cycle I: 1, 1
- (aminomethyl)phosphonate degradation: 1, 1
- Phosphonate and phosphinate metabolism: 1, 1
- 2-deoxy-D-glucose 6-phosphate degradation: 1, 1
- pyruvate fermentation to opines: 1, 1
- L-proline biosynthesis II (from arginine): 1, 2
- poly(ribitol phosphate) wall teichoic acid biosynthesis I (B. subtilis): 1, 1
- fructan biosynthesis: 1, 1
- glycerol degradation I: 1, 3
- citrate lyase activation: 1, 1
- Butirosin and neomycin biosynthesis: 1, 1
- Clavulanic acid biosynthesis: 1, 2
- acetyl-CoA fermentation to butanoate II: 1, 1
- Synthesis and degradation of ketone bodies: 1, 1
- Lipoic acid metabolism: 1, 1
- succinoglycan biosynthesis: 1, 1
- Flavone and flavonol biosynthesis: 1, 1
- Butanoate metabolism: 1, 1
- rubber biosynthesis: 1, 1
- Nitrogen metabolism: 1, 1
- sophoraflavanone G biosynthesis: 1, 1
- galactitol degradation: 1, 2
- glycerol degradation V: 1, 3
- heterolactic fermentation: 1, 1
- ATP biosynthesis: 1, 5
- Citrate cycle (TCA cycle): 1, 1
- Lipopolysaccharide biosynthesis: 1, 1
- superpathway of methylglyoxal degradation: 1, 2
- aerobic respiration I (cytochrome c): 1, 3
- lactose degradation II: 1, 1
- Toluene degradation: 1, 1
- Penicillin and cephalosporin biosynthesis: 1, 1
- Cyanoamino acid metabolism: 1, 1
- Selenocompound metabolism: 1, 1
- Metabolism of xenobiotics by cytochrome P450: 1, 4
- L-methionine salvage from L-homocysteine: 1, 1
- L-lysine biosynthesis V: 1, 1
- Styrene degradation: 1, 1
- C5-Branched dibasic acid metabolism: 1, 1
- sedoheptulose bisphosphate bypass: 1, 3
- Polyketide sugar unit biosynthesis: 1, 1
- pentose phosphate pathway (oxidative branch) I: 1, 1
- 2'-deoxymugineic acid phytosiderophore biosynthesis: 1, 1
- superpathway of pentose and pentitol degradation: 1, 1
- enterobacterial common antigen biosynthesis: 1, 0
- L-isoleucine degradation I: 1, 0
- L-leucine degradation I: 1, 0
- superpathway of ergosterol biosynthesis I: 1, 0

Biomass reaction GramPositiveBiomass auto biomass: 41.2914 ATP + 0.00793966 NAD + 0.00793966 NADP + 0.00793966 CoA + 0.00793966 FAD + 0.00793966 Pyridoxal phosphate + 0.00793966 S-Adenosyl-L-methionine + 0.261005 L-Glutamate + 0.00793966 Heme + 0.00793966 Mn2+ + 0.409331 Glycine + 0.00793966 Zn2+ + 0.267561 L-Alanine + 0.0424026 GTP + 0.323695 L-Lysine + 0.148326 L-Aspartate + 0.00793966 GSH + 0.00793966 Sulfate + 0.193398 L-Arginine + 0.0261242 CTP + 0.261005 L-Glutamine + 0.216753 L-Serine + 0.00793966 TPP + 0.00793966 Cu2+ + 0.113498 L-Methionine + 0.0282247 UTP + 0.00793966 Ca2+ + 0.0544956 L-Tryptophan + 0.176189 L-Phenylalanine + 41.257 H+ + 0.11104 L-Tyrosine + 0.056954 L-Cysteine + 0.00793966 Tetrahydrofolate + 0.00793966 Cl- + 0.34746 L-Leucine + 0.0180487 dATP + 0.00793966 Putrescine + 0.0819482 L-Histidine + 0.161028 L-Proline + 0.148326 L-Asparagine + 0.00793966 Co2+ + 0.307716 L-Valine + 0.186842 L-Threonine + 0.00793966 Calomide + 0.00793966 10-Formyltetrahydrofolate + 0.00793966 K+ + 0.00793966 Riboflavin + 0.00882947 dGTP + 0.00793966 Mg + 0.00793966 Spermidine + 0.270429 L-Isoleucine + 0.00793966 5-Methyltetrahydrofolate + 0.00882947 dCTP + 0.0180487 TTP + 0.00793966 Siroheme + 0.00180606 Bactoprenyl diphosphate + 0.00793966 Fe2+ + 0.00793966 fe3 + 0.00180606 tcam + 0.00793966 ACP + 0.00793966 2-Demethylmenaquinone 8 + 0.00793966 Menaquinone 8 + 0.00858713 phosphatidylethanolamine dioctadecanoyl + 0.00858713 Phosphatidylglycerol dioctadecanoyl + 0.00793966 Ubiquinone-8 + 0.00180606 Peptidoglycan polymer (n subunits) + 0.00180606 glycerol teichoic acid (n=45), linked, unsubstituted + 0.00180606 glycerol teichoic acid (n=45), linked, D-ala substituted + 0.00180606 glycerol teichoic acid (n=45), linked, glucose substituted + 0.00858713 Diisoheptadecanoylphosphatidylethanolamine + 0.00858713 Dianteisoheptadecanoylphosphatidylethanolamine + 0.00858713 Diisoheptadecanoylphosphatidylglycerol + 0.00858713 Dianteisoheptadecanoylphosphatidylglycerol + 0.00180606 Stearoyllipoteichoic acid (n=24), linked, unsubstituted + 0.00180606 Isoheptadecanoyllipoteichoic acid (n=24), linked, unsubstituted + 0.00180606 Anteisoheptadecanoyllipoteichoic acid (n=24), linked, unsubstituted + 0.00180606 Stearoyllipoteichoic acid (n=24), linked, glucose substituted + 0.00180606 Isoheptadecanoyllipoteichoic acid (n=24), linked, glucose substituted + 0.00180606 Anteisoheptadecanoyllipoteichoic acid (n=24), linked, glucose substituted + 0.00180606 Stearoyllipoteichoic acid (n=24), linked, N-acetyl-D-glucosamine + 0.00180606 Isoheptadecanoyllipoteichoic acid (n=24), linked, N-acetyl-D-glucosamine + 0.00180606 Anteisoheptadecanoyllipoteichoic acid (n=24), linked, N-acetyl-D-glucosamine + 0.00180606 Stearoyllipoteichoic acid (n=24), linked, D-alanine substituted + 0.00180606 Isoheptadecanoyllipoteichoic acid (n=24), linked, D-alanine substituted + 0.00180606 Anteisoheptadecanoyllipoteichoic acid (n=24), linked, D-alanine substituted + 0.00858713 Stearoylcardiolipin (B. subtilis) + 0.00858713 Isoheptadecanoylcardiolipin (B. subtilis) + 0.00858713 Anteisoheptadecanoylcardiolipin (B. subtilis) + Protein biosynthesis + DNA replication + RNA transcription => 45.354 H2O + 41.257 ADP + 41.2491 Phosphate + 0.184903 PPi + 0.00793966 Dimethylbenzimidazole + 0.00793966 Cobinamide + Biomass + 0.00793966 apo-ACP + 0.00722423 Peptidoglycan polymer (n-1 subunits)